GCM_P1_P3 (itsamit/GCM): Primary bile acid biosynthesis
Organism: an organism or community that the file does not name
9 reactions and 6 genes.
The model file names no subsystems; reactions are grouped by the subsystem or pathway that their identifiers have in BiGG, VMH, KEGG or MetaCyc, so a group may be only a fragment of its pathway.

- Choloyl-CoA + H2O <=> Cholate + CoA + 2 H+ in the c0ml. choloyl-CoA hydrolase (EC 3.1.2.27), encoded by fig|6666666.1000594.peg.579.
- 3alpha,7alpha,12alpha,24-Tetrahydroxy-5beta-cholestanoyl-CoA + NAD <=> 3alpha,7alpha,12alpha-Trihydroxy-5beta-24-oxocholestanoyl-CoA + NADH + H+ in the c0ml. 3alpha 7alpha 12alpha 24 tetrahydroxy 5beta cholestanoyl CoA NAD plus oxidoreductase (EC 1.1.1.35), encoded by fig|6666666.1000594.peg.1243 or fig|6666666.1000594.peg.1985.
- 3alpha,7alpha,24-Trihydroxy-5beta-cholestanoyl-CoA + NAD <=> 3alpha,7alpha-Dihydroxy-5beta-24-oxocholestanoyl-CoA + NADH + H+ in the c0ml. 3alpha 7alpha 24 trihydroxy 5beta cholestanoyl CoA NAD plus oxidoreductase (EC 1.1.1.35), encoded by fig|6666666.1000594.peg.1243 or fig|6666666.1000594.peg.1985.
- Taurochenodeoxycholate + H2O <=> Taurine + Chenodiol in the c0csp. chenodeoxycholoyltaurine amidohydrolase (EC 3.5.1.24, 3.5.1.74), encoded by fig|6666666.1000126.peg.1629 or fig|6666666.1000126.peg.1631.
- Taurocholate + H2O <=> Taurine + Cholate in the c0csp. Taurocholate amidohydrolase (EC 3.5.1.24), encoded by fig|6666666.1000126.peg.1631 or fig|6666666.1000126.peg.1629.
- Glycocholate + H2O <=> Cholate + Glycine in the c0csp. Glycocholate amidohydrolase (EC 3.5.1.24), encoded by fig|6666666.1000126.peg.1631 or fig|6666666.1000126.peg.1629.
- Glycochenodeoxycholate + H2O <=> Glycine + Chenodiol in the c0csp. Glycochenodeoxycholate amidohydrolase (EC 3.5.1.24), encoded by fig|6666666.1000126.peg.1631 or fig|6666666.1000126.peg.1629.
- 3alpha,7alpha,12alpha,24-Tetrahydroxy-5beta-cholestanoyl-CoA + NAD <=> 3alpha,7alpha,12alpha-Trihydroxy-5beta-24-oxocholestanoyl-CoA + NADH + H+ in the c0csp. 3alpha 7alpha 12alpha 24 tetrahydroxy 5beta cholestanoyl CoA NAD plus oxidoreductase (EC 1.1.1.35), encoded by fig|6666666.1000126.peg.1165.
- 3alpha,7alpha,24-Trihydroxy-5beta-cholestanoyl-CoA + NAD <=> 3alpha,7alpha-Dihydroxy-5beta-24-oxocholestanoyl-CoA + NADH + H+ in the c0csp. 3alpha 7alpha 24 trihydroxy 5beta cholestanoyl CoA NAD plus oxidoreductase (EC 1.1.1.35), encoded by fig|6666666.1000126.peg.1165.